A KEGG organism pathway
Organism: Streptococcus pyogenes SSI-1 (serotype M3) (Prokaryotes > Bacteria > Bacilli > Streptococcus)
Derived from the reference map by orthology, which does not show that the pathway is active here.

## Genes
- SPs1210: putative endonuclease III (DNA repair) [K10773; EC 3.2.2.-, 4.2.99.18]
- SPs1232: putative uracil DNA glycosylase [K03648; EC 3.2.2.27]
- SPs0283: putative A/G-specific adenine glycosylase [K03575; EC 3.2.2.31]
- SPs1507: putative formamidopyrimidine-DNA glycosylase [K10563; EC 3.2.2.23, 4.2.99.18]
- SPs1800: putative 3-methyl-adenine DNA glycosylase I, constitutive [K01246; EC 3.2.2.20]
- SPs1561: putative 3'-exo-deoxyribonuclease [K01142; EC 3.1.11.2]
- SPs0149: putative putative DNA-directed DNA polymerase I [K02335; EC 2.7.7.7]
- SPs1213: putative single strand DNA-specific exonuclease [K07462; EC 3.1.-.-]
- SPs1363: putative DNA ligase [K01972; EC 6.5.1.2]

Name of this pathway: Base excision repair - Streptococcus pyogenes SSI-1 (serotype M3)
KEGG pathway sps03410
Class: Genetic Information Processing > Replication and repair
